One subsystem of ModelinRefCondition_mgdg183_6_9_12_c (bgoli/cbmpy-dev), a genome-scale metabolic model of an organism or community that the file does not name: 30 reactions.
The model file names no subsystems; reactions are grouped by the subsystem or pathway that their identifiers have in BiGG, VMH, KEGG or MetaCyc, so a group may be only a fragment of its pathway.

1. stearoyl-CoA desaturase (delta-9 desaturase)
   2 H+ + O2 + Octadecanoyl-ACP (n-C18_0ACP) + 2 Reduced ferredoxin → 2 H2O + cis-octadec-9-enoyl-[acyl-carrier protein] (n-C18_1) + 2 Oxidized ferredoxin  (cytosol)

2. glycerol-3-phosphate acyltransferase (C18_1)
   cis-octadec-9-enoyl-[acyl-carrier protein] (n-C18_1) + Glycerol 3-phosphate → acyl carrier protein + 1-octadec-9-enoyl-sn-glycerol 3-phosphate  (cytosol)

3. 1-octadec-enoyl-sn-glycerol 3-phosphate O-acyltransferase (n-C18_1)
   1-octadec-9-enoyl-sn-glycerol 3-phosphate + cis-octadec-9-enoyl-[acyl-carrier protein] (n-C18_1) → acyl carrier protein + 1,2-dioctadec-9-enoyl-sn-glycerol 3-phosphate  (cytosol)

4. CDP-diacylglycerol synthetase (n-C18_1)
   H+ + 1,2-dioctadec-9-enoyl-sn-glycerol 3-phosphate + CTP → Diphosphate + CDP-1,2-dioctadec-9-enoylglycerol  (cytosol)

5. Phosphatidylglycerol synthase (n-C18_1)
   CDP-1,2-dioctadec-9-enoylglycerol + Glycerol 3-phosphate → H+ + CMP + Phosphatidylglycerophosphate (dioctadec-9-enoyl, n-C18_1)  (cytosol)

6. phosphatidylglycerol phosphate phosphatase (n-C18_1)
   H2O + Phosphatidylglycerophosphate (dioctadec-9-enoyl, n-C18_1) → Phosphate + Phosphatidylglycerol (dioctadec-9-enoyl, n-C18_1)  (cytosol)

7. stearoyl-CoA desaturase (delta-12 desaturase)
   2 H+ + O2 + cis-octadec-9-enoyl-[acyl-carrier protein] (n-C18_1) + 2 Reduced ferredoxin → 2 H2O + linoleoyl-ACP (n-C18_2ACP) + 2 Oxidized ferredoxin  (cytosol)

8. stearoyl-CoA desaturase (delta-6 desaturase)
   2 H+ + O2 + linoleoyl-ACP (n-C18_2ACP) + 2 Reduced ferredoxin → 2 H2O + G-linolenoilACP + 2 Oxidized ferredoxin  (cytosol)

9. 1-octadec-enoyl-sn-glycerol 3-phosphate O-acyltransferase (n-C18_3)
   1-octadec-6-9-12trienoyl-sn-glycerol 3-phosphate + G-linolenoilACP → acyl carrier protein + 1,2-dioctadec-6-9-12-trienoyl-sn-glycerol 3-phosphate  (cytosol)

10. CDP-diacylglycerol synthetase (n-C18_3)
   H+ + 1,2-dioctadec-6-9-12-trienoyl-sn-glycerol 3-phosphate + CTP → Diphosphate + CDP-1,2-dioctadec-6-9-12-trienoylglycerol  (cytosol)

11. Phosphatidylglycerol synthase (n-C18_3)
   CDP-1,2-dioctadec-6-9-12-trienoylglycerol + Glycerol 3-phosphate → H+ + CMP + Phosphatidylglycerophosphate (dioctadec-6-9-12-trienoyl, n-C18_3)  (cytosol)

12. phosphatidylglycerol phosphate phosphatase (n-C18_3)
   H2O + Phosphatidylglycerophosphate (dioctadec-6-9-12-trienoyl, n-C18_3) → Phosphate + Phosphatidylglycerol (dioctadec-6-9-12-trienoyl, n-C18_3)  (cytosol)

13. glycerol-3-phosphate acyltransferase (C18_4)
   G-linolenoilACP + Glycerol 3-phosphate → acyl carrier protein + 1-octadec-6-9-12trienoyl-sn-glycerol 3-phosphate  (cytosol)

14. 1-octadec-enoyl-sn-glycerol 3-phosphate O-acyltransferase (n-C18_2)
   1-octadec-9-12-dienoyl-sn-glycerol 3-phosphate + linoleoyl-ACP (n-C18_2ACP) → acyl carrier protein + 1,2-dioctadec-9-12-dienoyl-sn-glycerol 3-phosphate  (cytosol)

15. CDP-diacylglycerol synthetase (n-C18_2)
   H+ + 1,2-dioctadec-9-12-dienoyl-sn-glycerol 3-phosphate + CTP → Diphosphate + CDP-1,2-dioctadec-9-12-dienoylglycerol  (cytosol)

16. Phosphatidylglycerol synthase (n-C18_2)
   CDP-1,2-dioctadec-9-12-dienoylglycerol + Glycerol 3-phosphate → H+ + CMP + Phosphatidylglycerophosphate (dioctadec-9-12-dienoyl, n-C18_2)  (cytosol)

17. phosphatidylglycerol phosphate phosphatase (n-C18_2)
   H2O + Phosphatidylglycerophosphate (dioctadec-9-12-dienoyl, n-C18_2) → Phosphate + Phosphatidylglycerol (dioctadec-9-12-dienoyl, n-C18_2)  (cytosol)

18. stearoyl-CoA desaturase (delta-15 desaturase)
   2 H+ + O2 + linoleoyl-ACP (n-C18_2ACP) + 2 Reduced ferredoxin → 2 H2O + 2 Oxidized ferredoxin + A-lineloyl-ACP (n-C18_3ACP)  (cytosol)

19. glycerol-3-phosphate acyltransferase (C18_3)
   A-lineloyl-ACP (n-C18_3ACP) + Glycerol 3-phosphate → acyl carrier protein + 1-octadec-9-12-15-trienoyl-sn-glycerol 3-phosphate  (cytosol)

20. 1-octadec-enoyl-sn-glycerol 3-phosphate O-acyltransferase (n-C18_3)
   A-lineloyl-ACP (n-C18_3ACP) + 1-octadec-9-12-15-trienoyl-sn-glycerol 3-phosphate → acyl carrier protein + 1,2-dioctadec-9-12-15-trienoyl-sn-glycerol 3-phosphate  (cytosol)

21. CDP-diacylglycerol synthetase (n-C18_3)
   H+ + 1,2-dioctadec-9-12-15-trienoyl-sn-glycerol 3-phosphate + CTP → Diphosphate + CDP-1,2-dioctadec-9-12-15-trienoylglycerol  (cytosol)

22. Phosphatidylglycerol synthase (n-C18_3)
   CDP-1,2-dioctadec-9-12-15-trienoylglycerol + Glycerol 3-phosphate → H+ + CMP + Phosphatidylglycerophosphate (dioctadec-9-12-15-trienoyl, n-C18_3)  (cytosol)

23. phosphatidylglycerol phosphate phosphatase (n-C18_3)
   H2O + Phosphatidylglycerophosphate (dioctadec-9-12-15-trienoyl, n-C18_3) → Phosphate + Phosphatidylglycerol (dioctadec-9-12-15-trienoyl, n-C18_3)  (cytosol)

24. stearoyl-CoA desaturase (delta-6 desaturase)
   2 H+ + O2 + 2 Reduced ferredoxin + A-lineloyl-ACP (n-C18_3ACP) → 2 H2O + OctadecatetraenoilACP + 2 Oxidized ferredoxin  (cytosol)

25. glycerol-3-phosphate acyltransferase (C18_3)
   OctadecatetraenoilACP + Glycerol 3-phosphate → acyl carrier protein + 1-octadec-6-9-12-15-tetraenoyl-sn-glycerol 3-phosphate  (cytosol)

26. 1-octadec-enoyl-sn-glycerol 3-phosphate O-acyltransferase (n-C18_4)
   1-octadec-6-9-12-15-tetraenoyl-sn-glycerol 3-phosphate + OctadecatetraenoilACP → acyl carrier protein + 1,2-dioctadec-6-9-12-15-tetraenoyl-sn-glycerol 3-phosphate  (cytosol)

27. CDP-diacylglycerol synthetase (n-C18_4)
   H+ + 1,2-dioctadec-6-9-12-15-tetraenoyl-sn-glycerol 3-phosphate + CTP → Diphosphate + CDP-1,2-dioctadec-6-9-12-15-tetraenoylglycerol  (cytosol)

28. Phosphatidylglycerol synthase (n-C18_4)
   CDP-1,2-dioctadec-6-9-12-15-tetraenoylglycerol + Glycerol 3-phosphate → H+ + CMP + Phosphatidylglycerophosphate (dioctadec-6-9-12-15-tetraenoyl, n-C18_4)  (cytosol)

29. phosphatidylglycerol phosphate phosphatase (n-C18_4)
   H2O + Phosphatidylglycerophosphate (dioctadec-6-9-12-15-tetraenoyl, n-C18_4) → Phosphate + Phosphatidylglycerol (dioctadec-6-9-12-15-tetraenoyl, n-C18_4)  (cytosol)

30. glycerol-3-phosphate acyltransferase (C18_2)
   linoleoyl-ACP (n-C18_2ACP) + Glycerol 3-phosphate → acyl carrier protein + 1-octadec-9-12-dienoyl-sn-glycerol 3-phosphate  (cytosol)

Subsystem: Fatty acid biosynthesis